Lactobacillus rhamnosus strain 541_LRHA (Tjmoutinho/Lactobacillus): Sphingolipid metabolism
Organism: Lacticaseibacillus rhamnosus
4 reactions and 3 genes.
The model file names no subsystems; reactions are grouped by the subsystem or pathway that their identifiers have in BiGG, VMH, KEGG or MetaCyc, so a group may be only a fragment of its pathway.

1. beta-D-Galactosyl-1,4-beta-D-glucosylceramide galactohydrolase (rxn11567_c), EC 3.2.1.23
   H2O + LacCer <=> Galactose + Glucocerebroside  (cytosol)
   Genes: 47715__SBML_DOTkSBML_DOT__peg_._49

2. beta-D-Galactosyl-1,4-beta-D-glucosylceramide galactohydrolase (rxn02409_c), EC 3.2.1.23
   H2O + LacCer <=> beta D-Galactose + Glucocerebroside  (cytosol)
   Genes: 47715__SBML_DOTkSBML_DOT__peg_._49

3. Sphingomyelin cholinephosphohydrolase (rxn01844_c), EC 3.1.4.12
   H2O + Sphingomyelin <=> H+ + Ceramide + Phosphocholine  (cytosol)
   Genes: 47715__SBML_DOTkSBML_DOT__peg_._2020

4. Acylneuraminyl hydrolase (rxn02821_c), EC 3.2.1.18
   Neu5Ac + Cerebroside <=> H2O + GM4  (cytosol)
   Genes: 47715__SBML_DOTkSBML_DOT__peg_._2815

Genes: 47715__SBML_DOTkSBML_DOT__peg_._49, 47715__SBML_DOTkSBML_DOT__peg_._2020, 47715__SBML_DOTkSBML_DOT__peg_._2815